Bifidobacterium shunt in Streptococcus parasanguinis ATCC 15912
Subsystem of Generated by homology with MetaCyc database (JunGeng/Microbiota-D3), a genome-scale metabolic model of Streptococcus parasanguinis ATCC 15912. It holds 12 reactions and 13 genes.

reaction | equation | compartment | EC | gene rule | PMID
L-lactate dehydrogenase | (S)-lactate + NAD+ <=> NADH + H+ + pyruvate | system | 1.1.1.27 | HMPREF0833_RS02245 [WP_003014794.1] or HMPREF0833_RS00645 [WP_013903259.1] | -
glucokinase;alpha-D-glucopyranose 6-kinase;ATP:D-glucose 6-phosphotransferase;hexokinase | ATP + D-Glucose => ADP + D-glucose-6-phosphate + H+ | system | 2.7.1.1, 2.7.1.2 | HMPREF0833_RS02945 [WP_003016364.1] or HMPREF0833_RS07675 [WP_013904418.1] | -
phosphohexose isomerase;phosphoglucose isomerase;glucose-6-phosphate isomerase;Glucose-6-phosphate isomerase;glucose 6-phosphate isomerase | D-glucose-6-phosphate <=> beta-D-fructofuranose 6-phosphate | system | 5.3.1.9 | HMPREF0833_RS06580 [WP_003002120.1] | -
fructose-6-phosphate phosphoketolase;D-fructose 6-phosphate phosphoketolase;D-fructose-6-phosphate D-erythrose-4-phosphate-lyase (adding phosphate acetyl-phosphate-forming) | beta-D-fructofuranose 6-phosphate + phosphate => acetyl phosphate + D-erythrose 4-phosphate + H2O | system | 4.1.2.22 | HMPREF0833_RS05630 [WP_013904109.1] | -
acetate kinase | acetate + ATP <=> acetyl phosphate + ADP | system | 2.7.2.1 | HMPREF0833_RS08335 [WP_013904491.1] | -
enolase;phosphoglycerate enolase;phosphopyruvate hydratase | 2-phospho-D-glycerate <=> phosphoenolpyruvate + H2O | system | 4.2.1.11 | eno [WP_013903853.1] | -
pyruvate kinase | ADP + phosphoenolpyruvate + H+ => ATP + pyruvate | system | 2.7.1.40 | pyk [WP_013903352.1] | -
ribose-5-phosphate isomerase;ribose-5-phosphate isomerase A;ribose 5-phosphate isomerase | ribose-5-phosphate <=> D-ribulose 5-phosphate | system | 5.3.1.6 | rpiA [WP_041818179.1] | -
ribulose-phosphate 3-epimerase;ribulose phosphate 3-epimerase;pentose-5-phosphate 3-epimerase | D-ribulose 5-phosphate <=> D-xylulose 5-phosphate | system | 5.1.3.1 | rpe [WP_013904211.1] | -
xylulose-5-phosphate phosphoketolase;D-xylulose-5-phosphate D-glyceraldehyde-3-phosphate-lyase (adding phosphate acetyl-phosphate-forming);D-xylulose 5-phosphate phosphoketolase | phosphate + D-xylulose 5-phosphate => acetyl phosphate + D-glyceraldehyde 3-phosphate + H2O | system | 4.1.2.9 | HMPREF0833_RS05630 [WP_013904109.1] | -
glyceraldehyde-3-phosphate dehydrogenase;NAD-dependent glyceraldehyde-3-phosphate dehydrogenase;NAD+-dependent glyceraldehyde-3-phosphate dehydrogenase;glyceraldehyde 3-phosphate dehydrogenase | D-glyceraldehyde 3-phosphate + NAD+ + phosphate <=> 3-phospho-D-glyceroyl-phosphate + NADH + H+ | system | 1.2.1.12 | gap [WP_006154814.1] | -
phosphoglycerate kinase;3-phosphoglycerate kinase | ATP + 3-phospho-D-glycerate <=> ADP + 3-phospho-D-glyceroyl-phosphate | system | 2.7.2.3 | HMPREF0833_RS06185 [WP_003015928.1] | -

Genes: HMPREF0833_RS02245, HMPREF0833_RS00645, HMPREF0833_RS02945, HMPREF0833_RS07675, gap, HMPREF0833_RS05630, HMPREF0833_RS08335, eno, rpe, rpiA, HMPREF0833_RS06185, HMPREF0833_RS06580, pyk